Path2Models BMID000000141644: Tetracycline biosynthesis
Organism: Chlamydophila pecorum (strain ATCC VR-628 / E58)
1 reaction and 4 genes.
The model assigns no subsystems; reactions are grouped by the KEGG pathway of their KEGG reaction, so a group may be only a fragment of its pathway. Arrows are two-way because the pipeline did not curate directions.

- H(+) + malonyl-CoA(5-) + ADP + phosphate ⇌ acetyl-CoA(4-) + ATP + bicarbonate in the intracellular. Acetyl-CoA:carbon-dioxide ligase (ADP-forming) (EC 6.4.1.2), encoded by G5S_0684 or G5S_0720 or G5S_0951 or G5S_0952.

Genes: G5S_0684, G5S_0720, G5S_0951, G5S_0952